One subsystem of Ochrobactrum_A_rhizosphaerae_MAG_01__testmultiplegenomes.RAST.fbamodel (TheMEMOLab/SalmonMicrobialGenomeAtlas_SMGA), a genome-scale metabolic model of an organism or community that the file does not name: 11 reactions and 13 genes.
The model file names no subsystems; reactions are grouped by the subsystem or pathway that their identifiers have in BiGG, VMH, KEGG or MetaCyc, so a group may be only a fragment of its pathway.

1. L-Tyrosine:2-oxoglutarate aminotransferase, EC 2.6.1.1, 2.6.1.5, 2.6.1.57
   2-Oxoglutarate + L-Tyrosine <=> L-Glutamate + p-hydroxyphenylpyruvate  (cytosol_0)
   Genes: (Ochrobactrum_A_rhizosphaerae_MAG_01__testmultiplegenomes.RAST.CDS.775 or Ochrobactrum_A_rhizosphaerae_MAG_01__testmultiplegenomes.RAST.CDS.3265 or Ochrobactrum_A_rhizosphaerae_MAG_01__testmultiplegenomes.RAST.CDS.817 or Ochrobactrum_A_rhizosphaerae_MAG_01__testmultiplegenomes.RAST.CDS.1979 or Ochrobactrum_A_rhizosphaerae_MAG_01__testmultiplegenomes.RAST.CDS.1882 or Ochrobactrum_A_rhizosphaerae_MAG_01__testmultiplegenomes.RAST.CDS.3973 or Ochrobactrum_A_rhizosphaerae_MAG_01__testmultiplegenomes.RAST.CDS.2769) or ((Ochrobactrum_A_rhizosphaerae_MAG_01__testmultiplegenomes.RAST.CDS.3301 or Ochrobactrum_A_rhizosphaerae_MAG_01__testmultiplegenomes.RAST.CDS.1408) and (Ochrobactrum_A_rhizosphaerae_MAG_01__testmultiplegenomes.RAST.CDS.3301 or Ochrobactrum_A_rhizosphaerae_MAG_01__testmultiplegenomes.RAST.CDS.1408))

2. S adenosyl L methionine 3 all trans octaprenylbenzene 1 2 diol 2 O methyltransferase, EC 2.1.1.222
   S-Adenosyl-L-methionine + 2-Octaprenyl-6-hydroxyphenol <=> S-Adenosyl-homocysteine + H+ + 2-Octaprenyl-6-methoxyphenol  (cytosol_0)
   Genes: Ochrobactrum_A_rhizosphaerae_MAG_01__testmultiplegenomes.RAST.CDS.1068 or Ochrobactrum_A_rhizosphaerae_MAG_01__testmultiplegenomes.RAST.CDS.1068

3. 3-demethylubiquinone-9 3-o-methyltransferase, EC 2.1.1.64
   S-Adenosyl-L-methionine + 2-Octaprenyl-3-methyl-5-hydroxy-6-methoxy-1,4-benzoquinone <=> S-Adenosyl-homocysteine + H+ + Ubiquinone-8  (cytosol_0)
   Genes: Ochrobactrum_A_rhizosphaerae_MAG_01__testmultiplegenomes.RAST.CDS.1068 or Ochrobactrum_A_rhizosphaerae_MAG_01__testmultiplegenomes.RAST.CDS.1068

4. rxn03396, EC 1.14.13.-
   NADPH + O2 + 2-Octaprenyl-6-methoxyphenol => H2O + NADP + H+ + 2-Octaprenyl-6-methoxy-1,4-benzoquinone  (cytosol_0)
   Genes: Ochrobactrum_A_rhizosphaerae_MAG_01__testmultiplegenomes.RAST.CDS.1377

5. rxn03397_c0, EC 2.1.1.201
   S-Adenosyl-L-methionine + 2-Octaprenyl-6-methoxy-1,4-benzoquinone => H+ + 2-Octaprenyl-3-methyl-6-methoxy-1,4-benzoquinone + S-Adenosyl-homocysteine  (cytosol_0)
   Genes: unknown gene

6. 2 Octaprenyl 3 methyl 6 methoxy 1 4 benzoquinone NADPH2 oxygen oxidoreductase, EC 1.14.13.-
   NADPH + O2 + H+ + 2-Octaprenyl-3-methyl-6-methoxy-1,4-benzoquinone => H2O + NADP + 2-Octaprenyl-3-methyl-5-hydroxy-6-methoxy-1,4-benzoquinone  (cytosol_0)
   Genes: Ochrobactrum_A_rhizosphaerae_MAG_01__testmultiplegenomes.RAST.CDS.1448

7. 1R 6R 6 hydroxy 2 succinylcyclohexa 2 4 diene 1 carboxylate hydrolyase 2 succinylbenzoate forming, EC 4.2.1.113
   SHCHC => H2O + Succinylbenzoate  (cytosol_0)
   Genes: unknown gene

8. O-Succinylbenzoate:CoA ligase (AMP-forming), EC 6.2.1.26
   ATP + Succinylbenzoate + CoA => PPi + Succinylbenzoyl-CoA + AMP + H+  (cytosol_0)
   Genes: unknown gene

9. all trans octaprenyl diphosphate 4 hydroxybenzoate 3 octaprenyltransferase, EC 2.5.1.-, 2.5.1.39
   4-Hydroxybenzoate + Farnesylfarnesylgeraniol => H+ + 3-Octaprenyl-4-hydroxybenzoate + PPi  (cytosol_0)
   Genes: unknown gene

10. 3 octaprenyl 4 hydroxybenzoate carboxy lyase, EC 4.1.1.-
   H+ + 3-Octaprenyl-4-hydroxybenzoate => CO2 + 2-Octaprenylphenol  (cytosol_0)
   Genes: Ochrobactrum_A_rhizosphaerae_MAG_01__testmultiplegenomes.RAST.CDS.454

11. Chorismate hydroxymutase, EC 5.4.4.2, 5.4.99.6
   Chorismate => Isochorismate  (cytosol_0)
   Genes: unknown gene

Genes: Ochrobactrum_A_rhizosphaerae_MAG_01__testmultiplegenomes.RAST.CDS.1068, Ochrobactrum_A_rhizosphaerae_MAG_01__testmultiplegenomes.RAST.CDS.775, Ochrobactrum_A_rhizosphaerae_MAG_01__testmultiplegenomes.RAST.CDS.3265, Ochrobactrum_A_rhizosphaerae_MAG_01__testmultiplegenomes.RAST.CDS.817, Ochrobactrum_A_rhizosphaerae_MAG_01__testmultiplegenomes.RAST.CDS.1979, Ochrobactrum_A_rhizosphaerae_MAG_01__testmultiplegenomes.RAST.CDS.1882, Ochrobactrum_A_rhizosphaerae_MAG_01__testmultiplegenomes.RAST.CDS.3973, Ochrobactrum_A_rhizosphaerae_MAG_01__testmultiplegenomes.RAST.CDS.2769, Ochrobactrum_A_rhizosphaerae_MAG_01__testmultiplegenomes.RAST.CDS.3301, Ochrobactrum_A_rhizosphaerae_MAG_01__testmultiplegenomes.RAST.CDS.1408, Ochrobactrum_A_rhizosphaerae_MAG_01__testmultiplegenomes.RAST.CDS.1448, Ochrobactrum_A_rhizosphaerae_MAG_01__testmultiplegenomes.RAST.CDS.454, Ochrobactrum_A_rhizosphaerae_MAG_01__testmultiplegenomes.RAST.CDS.1377

Subsystem: Ubiquinone and other terpenoid-quinone biosynthesis